# De Novo Triacylglycerol Biosynthesis TG(19:0/i-20:0/i-20:0) (SMP0109017, PW110060)

Organism: Bos taurus
Category: Metabolite Pathway / Metabolic
Propagated by homology from SMP0033510

## Summary
A triglyceride (TG, triacylglycerol, TAG, or triacylglyceride) is an ester derived from glycerol and three fatty acids. Triglycerides are the main constituents of body fat in humans and other animals, as well as vegetable fat. They are also present in the blood to enable the bidirectional transference of adipose fat and blood glucose from the liver, and are a major component of human skin oils (Wikipedia). De novo biosynthesis of triglycerides is also known as the phosphatidic acid pathway, and it is mainly associated with the liver and adipose tissue. All membrane-localized enzymes are coloured dark green in the image. First, dihydroxyacetone phosphate (or glycerone phosphate) from glycolysis is used by the cytosolic enzyme glycerol-3-phosphate dehydrogenase [NAD(+)] to synthesize sn-glycerol 3-phosphate. Second, the mitochondrial outer membrane enzyme glycerol-3-phosphate acyltransferase esterifies an acyl-group to the sn-1 position of sn-glycerol 3-phosphate to form 1-acyl-sn-glycerol 3-phosphate (lysophosphatidic acid or LPA). The next three steps are localized to the endoplasmic reticulum membrane. The enzyme 1-acyl-sn-glycerol-3-phosphate acyltransferase converts LPA into phosphatidic acid (1,2-diacyl-sn-glycerol 3-phosphate) by esterifying an acyl-group to the sn-2 position of the glycerol backbone. Next, magnesium-dependent phosphatidate phosphatase catalyzes the conversion of phosphatidic acid into diacylglycerol. Last, the enzyme diacylglycerol O-acyltransferase synthesizes triacylglycerol from diacylglycerol and a fatty acyl-CoA.

## Steps
1. NADH + Dihydroxyacetone phosphate + Hydrogen Ion => NAD + Glycerol 3-phosphate; catalyst: Glycerol-3-phosphate dehydrogenase [NAD(+)], cytoplasmic (GPD1)
2. Nonadecanoyl-CoA + Glycerol 3-phosphate => Coenzyme A + LPA(19:0/0:0); catalyst: Dihydroxyacetone phosphate acyltransferase (GNPAT)
3. Transport: LPA(19:0/0:0) [Mitochondrial Outer Membrane] => LPA(19:0/0:0) [Endoplasmic Reticulum Membrane]
4. Isoeicosanoyl-CoA + LPA(19:0/0:0) => Coenzyme A + PA(19:0/i-20:0); catalyst: 1-acyl-sn-glycerol-3-phosphate acyltransferase alpha (AGPAT1)
5. Water + PA(19:0/i-20:0) => DG(19:0/i-20:0/0:0) + Phosphate; catalyst: Lipin 1 (LPIN1)
6. DG(19:0/i-20:0/0:0) + Isoeicosanoyl-CoA => Coenzyme A + TG(19:0/i-20:0/i-20:0); catalyst: Diacylglycerol O-acyltransferase 1 (DGAT1)

## Linked pathways
Glycolysis via Dihydroxyacetone phosphate

## Proteins
Glycerol-3-phosphate dehydrogenase [NAD(+)], cytoplasmic (GPD1, Q5EA88); Dihydroxyacetone phosphate acyltransferase (GNPAT, A4IF87); Lipin 1 (LPIN1, E1BPE8); Diacylglycerol O-acyltransferase 1 (DGAT1, Q8MK44); 1-acyl-sn-glycerol-3-phosphate acyltransferase alpha (AGPAT1, Q95JH2)

## Metabolites
Coenzyme A; DG(19:0/i-20:0/0:0); Dihydroxyacetone phosphate; Glycerol 3-phosphate; Hydrogen Ion; Isoeicosanoyl-CoA; LPA(19:0/0:0); NAD; NADH; Nonadecanoyl-CoA; PA(19:0/i-20:0); Phosphate; TG(19:0/i-20:0/i-20:0); Water

## References
PMID 8944226, PMID 16305752, PMID 11860120, PMID 19393038, PMID 11827942, PMID 12077321